D-Glutamine and D-glutamate metabolism in Furfurilactobacillus siliginis
Subsystem of Lactobacillus siliginis strain DSM 22696 (Tjmoutinho/Lactobacillus), a genome-scale metabolic model of Furfurilactobacillus siliginis. It holds 3 reactions and 2 genes.
The model file names no subsystems; reactions are grouped by the subsystem or pathway that their identifiers have in BiGG, VMH, KEGG or MetaCyc, so a group may be only a fragment of its pathway.

1. glutamate racemase (rxn00193_c), EC 5.1.1.3
   L-Glutamate <=> D-Glutamate  (cytosol)
   Genes: 348151_._3_._peg_._1945

2. UDP-N-acetylmuramoyl-L-alanine:D-glutamate ligase(ADP-forming) (rxn02008_c), EC 6.3.2.9
   ATP + D-Glutamate + UDP-N-acetylmuramoyl-L-alanine => ADP + Phosphate + H+ + UDP-N-acetylmuramoyl-L-alanyl-D-glutamate  (cytosol)
   Genes: 348151_._3_._peg_._1545

3. UDP-N-acetylmuramate:L-alanine ligase (ADP-forming) (rxn02286_c), EC 6.3.2.8
   ATP + L-Alanine + UDP-MurNAc => ADP + Phosphate + H+ + UDP-N-acetylmuramoyl-L-alanine  (cytosol)